One subsystem of 1017.4 (emmamglass/PATHGENN), a genome-scale metabolic model of Capnocytophaga gingivalis: 12 reactions and 14 genes.
The model file names no subsystems; reactions are grouped by the subsystem or pathway that their identifiers have in BiGG, VMH, KEGG or MetaCyc, so a group may be only a fragment of its pathway.
Gene identifiers with a prefix, such as dao:Desac_2864, appear to be sequence matches in KEGG and can belong to other species.

1. Udp-4-Deoxy-4-Formamido-L-Arabinose:Undecaprenyl-Phosphate 4-Deoxy-4-Formamido-L-Arabinosyltransferase, EC 2.4.2.-, 2.7.8.30
   Undecaprenylphosphate + UDP-L-Ara4FN + H+ <=> Undecaprenyl phosphate alpha-L-Ara4FN + UDP  (cytosol)
   Genes: dao:Desac_2864

2. UDP-N-acetylmuramate:NADP+ oxidoreductase, EC 1.1.1.158, 1.3.1.98
   NADP + UDP-MurNAc <=> NADPH + UDP-N-acetylglucosamine enolpyruvate + H+  (cytosol)
   Genes: cgh:CGC50_07935

3. UDP-N-acetylmuramate:NADP+ oxidoreductase, EC 1.1.1.158, 1.3.1.98
   UDP-MurNAc + NAD <=> NADH + H+ + UDP-N-acetylglucosamine enolpyruvate  (cytosol)
   Genes: cgh:CGC50_07935

4. Phosphoenolpyruvate:Udp-N-Acetyl-D-Glucosamine 1-Carboxyvinyl-Transferase, EC 2.5.1.7
   UDP-N-acetylglucosamine + Phosphoenolpyruvate => UDP-N-acetylglucosamine enolpyruvate + Phosphate  (cytosol)
   Genes: cgh:CGC50_11155

5. rxn04703, EC 1.1.1.-
   UDP-N-acetyl-D-galactosamine + H2O + 2 NAD <=> UDP-N-acetyl-D-galactosaminuronic acid + 2 NADH + 3 H+  (cytosol)
   Genes: cgh:CGC50_03210

6. UDP-N-acetyl-D-glucosamine:NAD+ 6-oxidoreductase, EC 1.1.1.136
   H2O + 2 NAD + UDP-N-acetylglucosamine <=> UDP-N-acetyl-D-glucosaminouronate + 2 NADH + 3 H+  (cytosol)
   Genes: hsc:HVS_10085

7. UDP-N-acetyl-D-glucosamine 2-epimerase, EC 5.1.3.14
   UDP-N-acetylglucosamine <=> UDP-N-acetyl-D-mannosamine  (cytosol)
   Genes: cgh:CGC50_01605

8. CDP-4-dehydro-3,6-dideoxy-D-glucose:NAD+ 3-oxydoreductase, EC 1.17.1.1
   CDP-4-dehydro-3,6-dideoxy-D-glucose + H2O + NAD <=> CDP-4-dehydro-6-deoxy-D-glucose + NADH + H+  (cytosol)
   Genes: crz:D1345_04370

9. CDP-4-dehydro-3,6-dideoxy-D-glucose:NADP+ 3-oxydoreductase, EC 1.17.1.1
   H2O + NADP + CDP-4-dehydro-3,6-dideoxy-D-glucose <=> NADPH + H+ + CDP-4-dehydro-6-deoxy-D-glucose  (cytosol)
   Genes: crz:D1345_04370

10. chitobiose N-acetylglucosaminohydrolase, EC 3.2.1.52
   Chitobiose + H2O <=> 2 N-Acetyl-beta-D-glucosamine  (cytosol)
   Genes: aswu:HUW51_05890 or ecog:FIV45_17100 or cgh:CGC50_02710 or pth:PTH_2281 or gdj:Gdia_1396

11. Udp-N-Acetylglucosamine Hydro-Lyase (Inverting; Udp-2-Acetamido-2,6-Dideoxy-Beta-L-Arabino-Hexos-4-Ulose-Forming), EC 4.2.1.115
   UDP-N-acetylglucosamine => UDP-2-acetamido-2,6-dideoxy-beta-L-arabino-4-hexulose + H2O  (cytosol)
   Genes: dal:Dalk_0626

12. Atp:D-Glucosamine 6-Phosphotransferase, EC 2.7.1.1, 2.7.1.8
   GLUM + ATP <=> ADP + H+ + D-Glucosamine phosphate  (cytosol)
   Genes: cnr:EB819_00505

Genes: dao:Desac_2864, cgh:CGC50_07935, cgh:CGC50_11155, cgh:CGC50_03210, hsc:HVS_10085, cgh:CGC50_01605, crz:D1345_04370, aswu:HUW51_05890, ecog:FIV45_17100, cgh:CGC50_02710, pth:PTH_2281, gdj:Gdia_1396, dal:Dalk_0626, cnr:EB819_00505

Subsystem: Amino sugar and nucleotide sugar metabolism